Pentose and glucuronate interconversions in Salmonella enterica subsp enterica serovar Heidelberg str 41579
Subsystem of AGORA2 Salmonella enterica subsp enterica serovar Heidelberg str 41579, a genome-scale metabolic model of Salmonella enterica subsp enterica serovar Heidelberg str 41579, version 2.01. It holds 30 reactions and 55 genes.

1. 2-dehydro-3-deoxy-D-pentonate aldolase (2DDPENGAL)
   2-Dehydro-3-deoxy-L-pentonate <-> glycolaldehyde + Pyruvate  (cytosol)
   Genes: WP_001198744.1

2. 2-Dehydro-3-deoxy-D-fuconate glycolaldehyde (DHDOFGA)
   2-Dehydro-3-deoxy-D-fuconate <-> (R)-lactaldehyde + Pyruvate  (cytosol)
   Genes: WP_001198744.1

3. lacaldehyde reductase (R-propane-1,2-diol forming) (LCARR), EC 1.1.1.77
   H+ + (R)-lactaldehyde + NADH <-> (R)-propane-1,2-diol + NAD+  (cytosol)
   Genes: WP_000013557.1 or SEEH1579_RS47990 or WP_000009250.1
   MetaNetX MNXR30684

4. Lacaldehyde reductase (R-propane-1,2-diol forming), NADPH (LCARRy), EC 1.1.1.21
   H+ + (R)-lactaldehyde + NADPH <-> (R)-propane-1,2-diol + NADP+  (cytosol)
   Genes: SEEH1579_RS39550
   MetaNetX MNXR15079

5. arabinose-5-phosphate isomerase (A5PISO), EC 5.3.1.13
   D-ribulose 5-phosphate(2-) <-> D-Arabinose 5-phosphate  (cytosol)
   Genes: SEEH1579_RS37050 or (SEEH1579_RS49485 or SEEH1579_RS44130)
   MetaNetX MNXR300

6. ATP:D-arabinose 5-phosphotransferase (ARABDPT)
   D-Arabinose + ATP <-> ADP + D-Arabinose 5-phosphate + H+  (cytosol)
   Genes: SEEH1579_RS38090
   MetaNetX MNXR8073

7. altronate hydrolase (ALTRH), EC 4.2.1.7
   D-Altronate -> 2-Dehydro-3-deoxy-D-gluconate + H2O  (cytosol)
   Genes: SEEH1579_RS27355
   MetaNetX MNXR686

8. 2-dehydro-3-deoxygluconokinase (DDGLK), EC 2.7.1.178, 2.7.1.45
   2-Dehydro-3-deoxy-D-gluconate + ATP -> 2-Dehydro-3-deoxy-D-gluconate 6-phosphate + ADP + H+  (cytosol)
   Genes: SEEH1579_RS42210

9. 2-deoxy-D-gluconate 3-dehydrogenase (DGC3D2)
   2-Dehydro-3-deoxy-D-gluconate + NAD+ <-> 2,5-Diketo-3-deoxy-D-gluconate + H+ + NADH  (cytosol)
   Genes: SEEH1579_RS44125 or WP_000602498.1

10. L-arabinose isomerase (ARAI), EC 5.3.1.4
   L-arabinose <-> L-Ribulose  (cytosol)
   Genes: (SEEH1579_RS45550 or WP_000151691.1) or (SEEH1579_RS31265 or WP_001170618.1 or SEEH1579_RS39390 or SEEH1579_RS30160 or SEEH1579_RS35635)
   MetaNetX MNXR5440

11. 2-deoxy-D-gluconate 3-dehydrogenase (DOGDH)
   2-Deoxy-D-gluconate + NAD+ <-> 3-Dehydro-2-deoxy-D-gluconate + H+ + NADH  (cytosol)
   Genes: WP_000602498.1 or SEEH1579_RS44125

12. D ribose aldose ketose isomerase (DRIBI)
   D-ribose <-> D-ribulose  (cytosol)
   Genes: SEEH1579_RS38760
   MetaNetX MNXR71594

13. L-Galactono-1,4-lactone:oxygen 3-oxidoreductase (GLACOR)
   L-Galactono-1,4-lactone + O2 <-> L-ascorbate + Hydrogen peroxide + H+  (cytosol)
   Genes: WP_000853982.1

14. D-Gluconate:NAD+ 5-oxidoreductase (GLCNOR)
   D-gluconate + NAD+ <-> 5-Dehydro-D-gluconate + H+ + NADH  (cytosol)
   Genes: WP_000998690.1

15. D-Galactono-1,4-lactone hydroxyacylhydrolase (GLHAH)
   gamma-D-Galactonolactone + H2O <-> D-Galactonate + H+  (cytosol)
   Genes: WP_000560527.1

16. ATP:D-galacturonate 1-phosphotransferase (GLRNTPT)
   ATP + D-Galacturonate <-> ADP + D-Galacturonate 1-phosphate  (cytosol)
   Genes: WP_000132082.1

17. glucuronate isomerase (D-glucuronate) (GUI1), EC 5.3.1.12
   D-glucuronate <-> D-Fructuronate  (cytosol)
   Genes: SEEH1579_RS44780 or WP_000190177.1
   MetaNetX MNXR2849

18. Mannonate oxidoreductase (MANAO), EC 1.1.1.57
   D-Mannonate + NAD+ <-> D-Fructuronate + H+ + NADH  (cytosol)
   Genes: (SEEH1579_RS44515 or SEEH1579_RS44775 or SEEH1579_RS35840 or WP_001181265.1) or (WP_000437120.1 or WP_000379529.1)
   MetaNetX MNXR3421

19. glucuronate isomerase (D-galacturonate) (GUI2), EC 5.3.1.12
   D-Galacturonate <-> D-Tagaturonate  (cytosol)
   Genes: WP_000190177.1 or SEEH1579_RS44780
   MetaNetX MNXR84894

20. 3-keto-L-gulonate 6-phosphate decarboxylase (KG6PDC), EC 4.1.1.85
   3-keto-L-gulonate-6-phosphate + H+ -> CO2 + L-Xylulose 5-phosphate  (cytosol)
   Genes: SEEH1579_RS42960
   MetaNetX MNXR3177

21. L-ribulose-5-phosphate 3-epimerase (RB5PE), EC 5.1.3.22, 5.-.-.-
   L-Ribulose 5-phosphate <-> L-Xylulose 5-phosphate  (cytosol)
   Genes: 1124937.3.1282_38.peg or 1124937.3.2392_38.peg or 1124937.3.3480_38.peg or 1124937.3.4047_38.peg
   MetaNetX MNXR5347

22. D-mannonate hydrolyase (MNNH), EC 4.2.1.8
   D-Mannonate -> 2-Dehydro-3-deoxy-D-gluconate + H2O  (cytosol)
   Genes: WP_000815487.1 or SEEH1579_RS44770
   MetaNetX MNXR3617

23. ATP:D-ribulose-5-phosphate 1-phosphotransferase (PRKIN), EC 2.7.1.19
   ATP + D-ribulose 5-phosphate(2-) <-> ADP + H+ + D-Ribulose 1,5-bisphosphate  (cytosol)
   Genes: WP_001274690.1 or SEEH1579_RS46855
   MetaNetX MNXR8268

24. L-ribulose-phosphate 4-epimerase (RBP4E), EC 5.1.3.4
   L-Ribulose 5-phosphate <-> D-xylulose 5-phosphate(2-)  (cytosol)
   Genes: WP_000893174.1 or SEEH1579_RS45545 or WP_001170775.1 or WP_000888683.1
   MetaNetX MNXR4588

25. Rhamnulokinase (RMK2), EC 2.7.1.5
   ATP + L-xylulose <-> ADP + H+ + L-Xylulose 1-phosphate  (cytosol)
   Genes: WP_000143957.1 or SEEH1579_RS31585
   MetaNetX MNXR73818

26. UDP-glucose 4,6-hydro-lyase (UDP-4-dehydro-6-deoxy-D-glucose-forming) (UDPG46HL)
   UDPglucose <-> H2O + UDP-4-dehydro-6-deoxy-D-glucose  (cytosol)
   Genes: SEEH1579_RS44770 or WP_000815487.1

27. UDPglucoseNAD+ oxidoreductase (UDPGDr), EC 1.1.1.22
   H2O + 2 NAD+ + UDPglucose <-> 3 H+ + 2 NADH + UDP-D-glucuronate  (cytosol)
   Genes: WP_000704831.1 or SEEH1579_RS39410
   MetaNetX MNXR70030

28. xylose isomerase (XYLI1), EC 5.3.1.5
   aldehydo-D-xylose <-> D-xylulose  (cytosol)
   Genes: (SEEH1579_RS42455 or WP_001149561.1) or (WP_000790037.1 or SEEH1579_RS43755)
   MetaNetX MNXR93714

29. 3-Dehydro-L-gulonate:NAD+ 2-oxidoreductase (3DGUR), EC 1.1.1.130
   3-dehydro-L-gulonate + NADP+ <-> (4R,5S)-4,5,6-trihydroxy-2,3-dioxohexanoate + H+ + NADPH  (cytosol)
   Genes: SEEH1579_RS42490 or SEEH1579_RS42490
   MetaNetX MNXR5409

30. 2,3 dioxo-L-gulonate reductase (DOGULNR), EC 1.1.1.-
   (4R,5S)-4,5,6-trihydroxy-2,3-dioxohexanoate + H+ + NADH -> 3-dehydro-L-gulonate + NAD+  (cytosol)
   Genes: SEEH1579_RS42490 or SEEH1579_RS42490
   MetaNetX MNXR1722